One subsystem of iEcE24377_1341 (pascalaldo/bigg_models_data), a genome-scale metabolic model of an organism or community that the file does not name: 10 reactions and 13 genes.

reaction | equation | compartment | EC | gene rule | PMID
alanine racemase | L-Alanine <=> D-Alanine | cytosol | 5.1.1.1 | EcE24377A_1335 or EcE24377A_4605 | -
D-Amino acid dehydrogenase | FAD + H2O + D-Alanine => Pyruvate + FADH2 + Ammonium | cytosol | 1.4.99.1 | EcE24377A_1334 | -
L-alanine transaminase | L-Alanine + 2-Oxoglutarate <=> Pyruvate + L-Glutamate | cytosol | 2.6.1.2 | EcE24377A_2583 or EcE24377A_2668 | -
aspartate transaminase | L-Aspartate + 2-Oxoglutarate <=> Oxaloacetate + L-Glutamate | cytosol | 2.6.1.1 | EcE24377A_1027 | -
L-asparaginase | H2O + L-Asparagine => Ammonium + L-Aspartate | periplasm | 3.5.1.1, 3.5.1.38, 3.5.5.4 | EcE24377A_3301 | -
Valine pyruvate aminotransferase | 3-Methyl-2-oxobutanoate + L-Alanine => L-Valine + Pyruvate | cytosol | - | EcE24377A_4069 | -
L-asparaginase | H2O + L-Asparagine => L-Aspartate + Ammonium | cytosol | 3.5.1.1, 3.5.1.38, 3.5.5.4 | EcE24377A_1991 or EcE24377A_0899 | -
asparagine synthase (glutamine-hydrolysing) | ATP + H2O + L-Aspartate + L-Glutamine => Diphosphate + H+ + L-Asparagine + L-Glutamate + AMP | cytosol | 6.3.5.4 | EcE24377A_0699 | -
asparagine synthetase | L-Aspartate + ATP + Ammonium => Diphosphate + AMP + H+ + L-Asparagine | cytosol | 6.3.1.1, 6.3.5.4 | EcE24377A_4260 | -
L-aspartase | L-Aspartate => Fumarate + Ammonium | cytosol | 4.3.1.1 | EcE24377A_4694 | -

Genes: EcE24377A_1335, EcE24377A_4605, EcE24377A_2583, EcE24377A_2668, EcE24377A_1991, EcE24377A_0899, EcE24377A_3301, EcE24377A_0699, EcE24377A_4260, EcE24377A_4694, EcE24377A_1027, EcE24377A_1334, EcE24377A_4069

Subsystem: Alanine and Aspartate Metabolism